Pathway: Phenylalanine, tyrosine and tryptophan biosynthesis - Helicobacter pylori PeCan18
KEGG pathway hca00400
Organism: Helicobacter pylori PeCan18 (Prokaryotes > Bacteria > Campylobacterota > Helicobacter)
The steps and any description are KEGG's general ones. This genome's genes are matched to them by orthology.
Class: Metabolism > Amino acid metabolism

[Shikimate pathway, phosphoenolpyruvate + erythrose-4P => chorismate (module M00022, complete in this genome)]
Step 1: Phosphoenolpyruvate + D-Erythrose 4-phosphate => 2-Dehydro-3-deoxy-D-arabino-heptonate 7-phosphate. Phosphoenolpyruvate + D-Erythrose 4-phosphate + H2O <=> 2-Dehydro-3-deoxy-D-arabino-heptonate 7-phosphate + Orthophosphate (R01826, EC 2.5.1.54). Catalysed by 3-deoxy-7-phosphoheptulonate synthase: HPPC18_00675.
Step 2: 2-Dehydro-3-deoxy-D-arabino-heptonate 7-phosphate => 3-Dehydroquinate. 2-Dehydro-3-deoxy-D-arabino-heptonate 7-phosphate <=> 3-Dehydroquinate + Orthophosphate (R03083, EC 4.2.3.4). Catalysed by 3-dehydroquinate synthase: aroB (HPPC18_01415).
Step 3: 3-Dehydroquinate <=> 3-Dehydroshikimate. 3-Dehydroquinate <=> 3-Dehydroshikimate + H2O (R03084, EC 4.2.1.10). Catalysed by 3-dehydroquinate dehydratase II: HPPC18_02035.
Step 4: 3-Dehydroshikimate <=> Shikimate. Shikimate + NADP+ <=> 3-Dehydroshikimate + NADPH + H+ (R02413, EC 1.1.1.25). Catalysed by shikimate dehydrogenase: aroE (HPPC18_06235).
Step 5: Shikimate => Shikimate 3-phosphate. ATP + Shikimate <=> ADP + Shikimate 3-phosphate (R02412, EC 2.7.1.71). Catalysed by shikimate kinase: aroK (HPPC18_00795).
Step 6: Shikimate 3-phosphate <=> 5-O-(1-Carboxyvinyl)-3-phosphoshikimate. Phosphoenolpyruvate + Shikimate 3-phosphate <=> Orthophosphate + 5-O-(1-Carboxyvinyl)-3-phosphoshikimate (R03460, EC 2.5.1.19). Catalysed by 3-phosphoshikimate 1-carboxyvinyltransferase: HPPC18_05200.
Step 7: 5-O-(1-Carboxyvinyl)-3-phosphoshikimate => Chorismate. 5-O-(1-Carboxyvinyl)-3-phosphoshikimate <=> Chorismate + Orthophosphate (R01714, EC 4.2.3.5). Catalysed by chorismate synthase: HPPC18_03210.

[Tryptophan biosynthesis, chorismate => tryptophan (module M00023, complete in this genome)]
Step 1: Chorismate => Anthranilate. Chorismate + Ammonia <=> Anthranilate + Pyruvate + H2O (R00985, EC 4.1.3.27). Catalysed by anthranilate synthase component I: HPPC18_06415; anthranilate synthase component II: HPPC18_06410. Alternatively: Chorismate + L-Glutamine <=> Anthranilate + Pyruvate + L-Glutamate (R00986, EC 4.1.3.27). Catalysed by anthranilate synthase component I: HPPC18_06415; anthranilate synthase component II: HPPC18_06410.
Step 2: Anthranilate <=> N-(5-Phospho-D-ribosyl)anthranilate. N-(5-Phospho-D-ribosyl)anthranilate + Diphosphate <=> Anthranilate + 5-Phospho-alpha-D-ribose 1-diphosphate (R01073, EC 2.4.2.18). Catalysed by anthranilate phosphoribosyltransferase: trpD (HPPC18_06405).
Step 3: N-(5-Phospho-D-ribosyl)anthranilate <=> 1-(2-Carboxyphenylamino)-1-deoxy-D-ribulose 5-phosphate (R03509, EC 5.3.1.24). Catalysed by indole-3-glycerol phosphate synthase / phosphoribosylanthranilate isomerase: HPPC18_06400.
Step 4: 1-(2-Carboxyphenylamino)-1-deoxy-D-ribulose 5-phosphate <=> Indoleglycerol phosphate. 1-(2-Carboxyphenylamino)-1-deoxy-D-ribulose 5-phosphate <=> Indoleglycerol phosphate + CO2 + H2O (R03508, EC 4.1.1.48). Catalysed by indole-3-glycerol phosphate synthase: HPPC18_01380; indole-3-glycerol phosphate synthase / phosphoribosylanthranilate isomerase: HPPC18_06400.
Step 5: Indoleglycerol phosphate <=> L-Tryptophan. L-Serine + Indoleglycerol phosphate <=> L-Tryptophan + D-Glyceraldehyde 3-phosphate + H2O (R02722, EC 4.2.1.20). Catalysed by tryptophan synthase alpha chain: trpA (HPPC18_06390); tryptophan synthase beta chain: HPPC18_06395.

[Tyrosine biosynthesis, chorismate => HPP => tyrosine (module M00025, partly present)]
Step 1: Chorismate <=> Prephenate (R01715, EC 5.4.99.5). Catalysed by chorismate mutase: HPPC18_01455.
Step 2: Prephenate <=> 3-(4-Hydroxyphenyl)pyruvate. Prephenate + NAD+ <=> 3-(4-Hydroxyphenyl)pyruvate + CO2 + NADH + H+ (R01728, EC 1.3.1.12). Catalysed by prephenate dehydrogenase: HPPC18_07620.
Step 3: 3-(4-Hydroxyphenyl)pyruvate <=> L-Tyrosine. L-Tyrosine + 2-Oxoglutarate <=> 3-(4-Hydroxyphenyl)pyruvate + L-Glutamate (R00734, EC 2.6.1.1). Catalysed by aspartate aminotransferase: HPPC18_03260.

[Further reactions]
- Phenylpyruvate <=> L-Phenylalanine. L-Phenylalanine + 2-Oxoglutarate <=> Phenylpyruvate + L-Glutamate (R00694, EC 2.6.1.1). Catalysed by aspartate aminotransferase: HPPC18_03260.
- Indoleglycerol phosphate <=> Indole. Indoleglycerol phosphate <=> Indole + D-Glyceraldehyde 3-phosphate (R02340, EC 4.2.1.20). Catalysed by tryptophan synthase alpha chain: trpA; tryptophan synthase beta chain: HPPC18_06395.
- Indole => L-Tryptophan. L-Serine + Indole <=> L-Tryptophan + H2O (R00674, EC 4.2.1.20). Catalysed by tryptophan synthase alpha chain: trpA; tryptophan synthase beta chain: HPPC18_06395.

[Modules complete in this genome]
- Shikimate pathway, phosphoenolpyruvate + erythrose-4P => chorismate (M00022)
- Tryptophan biosynthesis, chorismate => tryptophan (M00023)
